Sulfur metabolism - Aneurinibacillus sp. Ricciae_BoGa-3
KEGG pathway aneu00920
Organism: Aneurinibacillus sp. Ricciae_BoGa-3 (Prokaryotes > Bacteria > Bacilli > Aneurinibacillus)
Genes are placed on KEGG's reference pathway by orthology. The organism may not use every step.
Only part of this genome's gene assignments is listed here.
Class: Metabolism > Energy metabolism

## Assimilatory sulfate reduction, sulfate => H2S (module M00176, complete in this genome)
(1) Sulfate <=> Adenylyl sulfate. ATP + Sulfate <=> Diphosphate + Adenylyl sulfate (R00529, EC 2.7.7.4). Catalysed by sulfate adenylyltransferase: sat (PP175_05005).
(2) Adenylyl sulfate => 3'-Phosphoadenylyl sulfate. ATP + Adenylyl sulfate <=> ADP + 3'-Phosphoadenylyl sulfate (R00509, EC 2.7.1.25). Catalysed by adenylylsulfate kinase: cysC (PP175_05010).
(3) 3'-Phosphoadenylyl sulfate => Sulfite. Reaction R02021.
(4) Sulfite <=> Hydrogen sulfide. Hydrogen sulfide + 3 NADP+ + 3 H2O <=> Sulfite + 3 NADPH + 3 H+ (R00858, EC 1.8.1.2). Catalysed by sulfite reductase (NADPH) hemoprotein beta-component: cysI (PP175_12455).

## Cysteine biosynthesis, serine => cysteine (module M00021, complete in this genome)
(1) L-Serine => O-Acetyl-L-serine. L-Serine + Acetyl-CoA <=> O-Acetyl-L-serine + CoA (R00586, EC 2.3.1.30). Catalysed by serine O-acetyltransferase: cysE (PP175_01035).
(2) O-Acetyl-L-serine + Hydrogen sulfide => L-Cysteine. O-Acetyl-L-serine + Hydrogen sulfide <=> L-Cysteine + Acetate (R00897, EC 2.5.1.47). Catalysed by cysteine synthase: cysK (PP175_00880), cysK (PP175_04185), cysK (PP175_09945).

## Further reactions
- O-Succinyl-L-homoserine + Hydrogen sulfide => Succinate + L-Homocysteine. O-Succinyl-L-homoserine + Hydrogen sulfide <=> L-Homocysteine + Succinate (R01288, EC 2.5.1.48). Catalysed by cystathionine gamma-synthase: PP175_11410.
- Alkanesulfonate => Sulfite. Alkanesulfonate + Reduced FMN + Oxygen <=> Aldehyde + FMN + Sulfite + H2O (R07210, EC 1.14.14.5). Catalysed by FMN reductase: ssuE (PP175_22590); alkanesulfonate monooxygenase: ssuD (PP175_22580).
- Methanesulfonic acid => Sulfite. Methanesulfonic acid + Reduced FMN + Oxygen <=> FMN + Sulfite + H2O + Formaldehyde (R10206, EC 1.14.14.34, 1.14.14.5). Catalysed by FMN reductase: ssuE; alkanesulfonate monooxygenase: ssuD.

## Other genes on the map
- cysT (PP175_09965): sulfate/thiosulfate transport system permease protein [K02046]
- PP175_09970: sulfate ABC transporter substrate-binding protein [K23163]

## Modules complete in this genome
- Cysteine biosynthesis, serine => cysteine (M00021)
- Assimilatory sulfate reduction, sulfate => H2S (M00176)
